Inositol phosphate metabolism in Streptococcus agalactiae LMG 15083
Subsystem of AGORA2 Streptococcus agalactiae LMG 15083, a genome-scale metabolic model of Streptococcus agalactiae LMG 15083, version 2.01. It holds 6 reactions and 5 genes.

reaction | equation | compartment | EC | gene rule | PMID
ATP:1D-Myo-Inositol-1, 3, 4, 6-Tetrakisphosphate 5-Phosphotransferase | ATP + myo-inositol 1,3,4,6-tetrakisphosphate(8-) → ADP + H+ + myo-inositol 1,3,4,5,6-pentakisphosphate(10-) | cytosol | 2.7.1.140 | SAG0082_RS0103875 or WP_000604245.1 | -
myo-Inositol-hexakisphosphate 6-phosphohydrolase | H2O + myo-inositol hexakisphosphate(12-) ⇌ myo-inositol 1,3,4,5,6-pentakisphosphate(10-) + phosphate | cytosol | - | SAG0082_RS0106085 | -
Myo-Inositol 1-Phosphatase | H2O + 1D-myo-inositol 1-phosphate(2-) → myo-inositol + phosphate | cytosol | 3.1.3.25 | SAG0082_RS0107000 | -
Myo-Inositol 3-Phosphatase | H2O + 1D-myo-inositol 3-phosphate(2-) → myo-inositol + phosphate | cytosol | 3.1.3.25 | SAG0082_RS0107000 | -
Myo-Inositol 4-Phosphatase | H2O + 1D-myo-inositol 4-phosphate(2-) → myo-inositol + phosphate | cytosol | 3.1.3.25 | SAG0082_RS0107000 | -
ATP:1-phosphatidyl-1D-myo-inositol-4-phosphate 5-phosphotransferase | ATP + 1-phosphatidyl-1D-myo-inositol 4-phosphate(3-) ⇌ ADP + H+ + phosphatidylinositol 4,5-bisphosphate | cytosol | - | QOR44_RS03075 | -

Genes: SAG0082_RS0103875, WP_000604245.1, SAG0082_RS0107000, SAG0082_RS0106085, QOR44_RS03075